De Novo Triacylglycerol Biosynthesis TG(i-22:0/13:0/i-13:0) (SMP0104208, PW105248)

Organism: Mus musculus
Category: Metabolite Pathway / Metabolic
Propagated by homology from SMP0041656

Summary:
A triglyceride (TG, triacylglycerol, TAG, or triacylglyceride) is an ester derived from glycerol and three fatty acids. Triglycerides are the main constituents of body fat in humans and other animals, as well as vegetable fat. They are also present in the blood to enable the bidirectional transference of adipose fat and blood glucose from the liver, and are a major component of human skin oils (Wikipedia). De novo biosynthesis of triglycerides is also known as the phosphatidic acid pathway, and it is mainly associated with the liver and adipose tissue. All membrane-localized enzymes are coloured dark green in the image. First, dihydroxyacetone phosphate (or glycerone phosphate) from glycolysis is used by the cytosolic enzyme glycerol-3-phosphate dehydrogenase [NAD(+)] to synthesize sn-glycerol 3-phosphate. Second, the mitochondrial outer membrane enzyme glycerol-3-phosphate acyltransferase esterifies an acyl-group to the sn-1 position of sn-glycerol 3-phosphate to form 1-acyl-sn-glycerol 3-phosphate (lysophosphatidic acid or LPA). The next three steps are localized to the endoplasmic reticulum membrane. The enzyme 1-acyl-sn-glycerol-3-phosphate acyltransferase converts LPA into phosphatidic acid (1,2-diacyl-sn-glycerol 3-phosphate) by esterifying an acyl-group to the sn-2 position of the glycerol backbone. Next, magnesium-dependent phosphatidate phosphatase catalyzes the conversion of phosphatidic acid into diacylglycerol. Last, the enzyme diacylglycerol O-acyltransferase synthesizes triacylglycerol from diacylglycerol and a fatty acyl-CoA.

Steps:
1. NADH + Dihydroxyacetone phosphate + Hydrogen Ion => NAD + Glycerol 3-phosphate; catalyst: Glycerol-3-phosphate dehydrogenase [NAD(+)], cytoplasmic (Gpd1)
2. Isodocosanoyl-CoA + Glycerol 3-phosphate => Coenzyme A + LPA(i-22:0/0:0); catalyst: Glycerol-3-phosphate acyltransferase 1, mitochondrial (Gpam)
3. Transport: LPA(i-22:0/0:0) [Mitochondrial Outer Membrane] => LPA(i-22:0/0:0) [Endoplasmic Reticulum Membrane]
4. LPA(i-22:0/0:0) + Tridecanoyl-CoA => Coenzyme A + PA(i-22:0/13:0); catalyst: 1-acyl-sn-glycerol-3-phosphate acyltransferase beta (Agpat2)
5. PA(i-22:0/13:0) + Water => DG(i-22:0/13:0/0:0) + Phosphate; catalyst: Phosphatidate phosphatase LPIN1 (Lpin1)
6. Isotridecanoyl-CoA + DG(i-22:0/13:0/0:0) => Coenzyme A + TG(i-22:0/13:0/i-13:0); catalyst: Diacylglycerol O-acyltransferase 1 (Dgat1)

Linked pathways:
Glycolysis via Dihydroxyacetone phosphate

Proteins:
Diacylglycerol O-acyltransferase 1 (Dgat1, Q9Z2A7); Glycerol-3-phosphate acyltransferase 1, mitochondrial (Gpam, Q61586); Phosphatidate phosphatase LPIN1 (Lpin1, Q91ZP3); 1-acyl-sn-glycerol-3-phosphate acyltransferase beta (Agpat2, Q8K3K7); Glycerol-3-phosphate dehydrogenase [NAD(+)], cytoplasmic (Gpd1, P13707)

Metabolites:
Coenzyme A; DG(i-22:0/13:0/0:0); Dihydroxyacetone phosphate; Glycerol 3-phosphate; Hydrogen Ion; Isodocosanoyl-CoA; Isotridecanoyl-CoA; LPA(i-22:0/0:0); NAD; NADH; PA(i-22:0/13:0); Phosphate; TG(i-22:0/13:0/i-13:0); Tridecanoyl-CoA; Water

References:
PMID 8944226, PMID 3027100, PMID 3755721, PMID 3015943, PMID 11792863, PMID 11138012, PMID 16141072